One subsystem of KB1 (AGStecher/OMM12-Resource), a genome-scale metabolic model of Enterococcus faecalis: 7 reactions and 3 genes.

reaction | equation | compartment | EC | gene rule | PMID
L-Aspartate:2-oxoglutarate aminotransferase | 2-Oxoglutarate + L-Aspartate ⇌ L-Glutamate + Oxaloacetate | cytosol | 2.6.1.1 | QQR11606_1 or QQR12316_1 or QQR12649_1 | -
L-Phenylalanine:2-oxoglutarate aminotransferase | 2-Oxoglutarate + L-Phenylalanine ⇌ L-Glutamate + Phenylpyruvate | cytosol | 2.6.1.1, 2.6.1.57, 2.6.1.27 | QQR11606_1 or QQR12316_1 or QQR12649_1 | -
L-Tyrosine:2-oxoglutarate aminotransferase | 2-Oxoglutarate + L-Tyrosine ⇌ L-Glutamate + p-hydroxyphenylpyruvate | cytosol | 2.6.1.1 | QQR11606_1 or QQR12316_1 or QQR12649_1 | -
L-Cysteine:2-oxoglutarate aminotransferase | 2-Oxoglutarate + L-Cysteine ⇌ L-Glutamate + Mercaptopyruvate | cytosol | 2.6.1.1 | QQR11606_1 or QQR12316_1 or QQR12649_1 | -
L-Cysteate:2-oxoglutarate aminotransferase | 2-Oxoglutarate + L-Cysteate ⇌ L-Glutamate + 3-Sulfopyruvate | cytosol | 2.6.1.1 | QQR11606_1 or QQR12316_1 or QQR12649_1 | -
3-Sulfino-L-alanine:2-oxoglutarate aminotransferase | 2-Oxoglutarate + 3-Sulfinoalanine ⇌ L-Glutamate + 3-Sulfinopyruvate | cytosol | 2.6.1.1 | QQR11606_1 or QQR12316_1 or QQR12649_1 | -
L-erythro-4-Hydroxyglutamate:2-oxoglutarate aminotransferase | 2-Oxoglutarate + (2S,4R)-2-amino-4-hydroxypentanedioate ⇌ L-Glutamate + (2R)-2-hydroxy-4-oxopentanedioate | cytosol | 2.6.1.1 | QQR11606_1 or QQR12316_1 or QQR12649_1 | -

Subsystem: TCA cycle VIII (Chlamydia)